Pathway: Purine metabolism - Xylella fastidiosa MUL0034
KEGG pathway xfl00230
Organism: Xylella fastidiosa MUL0034 (Prokaryotes > Bacteria > other Gammaproteobacteria > Xylella)
Projected from a reference pathway through KEGG orthologs, so not all of it need apply to this organism.
Only part of this genome's gene assignments is listed here.
Class: Metabolism > Nucleotide metabolism

De novo purine biosynthesis, PRPP + glutamine => IMP (module M00048, complete in this genome):
(1) 5-Phospho-alpha-D-ribose 1-diphosphate + L-Glutamine => 5-Phosphoribosylamine. 5-Phosphoribosylamine + Diphosphate + L-Glutamate <=> L-Glutamine + 5-Phospho-alpha-D-ribose 1-diphosphate + H2O (R01072, EC 2.4.2.14). Catalysed by amidophosphoribosyltransferase: P303_04440.
(2) 5-Phosphoribosylamine => 5'-Phosphoribosylglycinamide. ATP + 5-Phosphoribosylamine + Glycine <=> ADP + Orthophosphate + 5'-Phosphoribosylglycinamide (R04144, EC 6.3.4.13). Catalysed by phosphoribosylamine---glycine ligase: P303_04295.
(3) 5'-Phosphoribosylglycinamide => 5'-Phosphoribosyl-N-formylglycinamide. 10-Formyltetrahydrofolate + 5'-Phosphoribosylglycinamide <=> Tetrahydrofolate + 5'-Phosphoribosyl-N-formylglycinamide (R04325, EC 2.1.2.2). Catalysed by phosphoribosylglycinamide formyltransferase 1: purN (P303_07585).
(4) 5'-Phosphoribosyl-N-formylglycinamide => 2-(Formamido)-N1-(5'-phosphoribosyl)acetamidine. ATP + 5'-Phosphoribosyl-N-formylglycinamide + L-Glutamine + H2O <=> ADP + Orthophosphate + 2-(Formamido)-N1-(5'-phosphoribosyl)acetamidine + L-Glutamate (R04463, EC 6.3.5.3). Catalysed by phosphoribosylformylglycinamidine synthase: P303_03155.
(5) 2-(Formamido)-N1-(5'-phosphoribosyl)acetamidine => Aminoimidazole ribotide. ATP + 2-(Formamido)-N1-(5'-phosphoribosyl)acetamidine <=> ADP + Orthophosphate + Aminoimidazole ribotide (R04208, EC 6.3.3.1). Catalysed by phosphoribosylformylglycinamidine cyclo-ligase: P303_07580.
(6) Aminoimidazole ribotide => 5-Carboxyamino-1-(5-phospho-D-ribosyl)imidazole. ATP + Aminoimidazole ribotide + HCO3- <=> ADP + Orthophosphate + 5-Carboxyamino-1-(5-phospho-D-ribosyl)imidazole (R07404, EC 6.3.4.18). Catalysed by 5-(carboxyamino)imidazole ribonucleotide synthase: P303_12355.
(7) 5-Carboxyamino-1-(5-phospho-D-ribosyl)imidazole <=> 1-(5-Phospho-D-ribosyl)-5-amino-4-imidazolecarboxylate (R07405, EC 5.4.99.18). Catalysed by 5-(carboxyamino)imidazole ribonucleotide mutase: P303_12350.
(8) 1-(5-Phospho-D-ribosyl)-5-amino-4-imidazolecarboxylate <=> 1-(5'-Phosphoribosyl)-5-amino-4-(N-succinocarboxamide)-imidazole. ATP + 1-(5-Phospho-D-ribosyl)-5-amino-4-imidazolecarboxylate + L-Aspartate <=> ADP + Orthophosphate + 1-(5'-Phosphoribosyl)-5-amino-4-(N-succinocarboxamide)-imidazole (R04591, EC 6.3.2.6). Catalysed by phosphoribosylaminoimidazole-succinocarboxamide synthase: P303_11060.
(9) 1-(5'-Phosphoribosyl)-5-amino-4-(N-succinocarboxamide)-imidazole <=> 1-(5'-Phosphoribosyl)-5-amino-4-imidazolecarboxamide. 1-(5'-Phosphoribosyl)-5-amino-4-(N-succinocarboxamide)-imidazole <=> Fumarate + 1-(5'-Phosphoribosyl)-5-amino-4-imidazolecarboxamide (R04559, EC 4.3.2.2). Catalysed by adenylosuccinate lyase: P303_03780.
(10) 1-(5'-Phosphoribosyl)-5-amino-4-imidazolecarboxamide => 1-(5'-Phosphoribosyl)-5-formamido-4-imidazolecarboxamide. 10-Formyltetrahydrofolate + 1-(5'-Phosphoribosyl)-5-amino-4-imidazolecarboxamide <=> Tetrahydrofolate + 1-(5'-Phosphoribosyl)-5-formamido-4-imidazolecarboxamide (R04560, EC 2.1.2.3). Catalysed by phosphoribosylaminoimidazolecarboxamide formyltransferase / IMP cyclohydrolase: purH (P303_04300).
(11) 1-(5'-Phosphoribosyl)-5-formamido-4-imidazolecarboxamide <=> IMP. IMP + H2O <=> 1-(5'-Phosphoribosyl)-5-formamido-4-imidazolecarboxamide (R01127, EC 3.5.4.10). Catalysed by phosphoribosylaminoimidazolecarboxamide formyltransferase / IMP cyclohydrolase: purH.

Guanine ribonucleotide biosynthesis, IMP => GDP,GTP (module M00050, complete in this genome):
(1) IMP => Xanthosine 5'-phosphate. IMP + NAD+ + H2O <=> Xanthosine 5'-phosphate + NADH + H+ (R01130, EC 1.1.1.205). Catalysed by IMP dehydrogenase: P303_06980.
(2) Xanthosine 5'-phosphate => GMP. ATP + Xanthosine 5'-phosphate + Ammonia <=> AMP + Diphosphate + GMP (R01230, EC 6.3.5.2). Catalysed by GMP synthase (glutamine-hydrolysing): guaA (P303_06975), P303_07685. Alternatively: ATP + Xanthosine 5'-phosphate + L-Glutamine + H2O <=> AMP + Diphosphate + GMP + L-Glutamate (R01231, EC 6.3.5.2). Catalysed by GMP synthase (glutamine-hydrolysing): guaA, P303_07685.
(3) GMP <=> GDP. ATP + GMP <=> ADP + GDP (R00332, EC 2.7.4.8). Catalysed by guanylate kinase: P303_03530.
(4) GDP <=> GTP. ATP + GDP <=> ADP + GTP (R00330, EC 2.7.4.6). Catalysed by nucleoside-diphosphate kinase: P303_08205.

Adenine ribonucleotide biosynthesis, IMP => ADP,ATP (module M00049, complete in this genome):
(1) IMP => N6-(1,2-Dicarboxyethyl)-AMP. GTP + IMP + L-Aspartate <=> GDP + Orthophosphate + N6-(1,2-Dicarboxyethyl)-AMP (R01135, EC 6.3.4.4). Catalysed by adenylosuccinate synthase: P303_08215.
(2) N6-(1,2-Dicarboxyethyl)-AMP => AMP. N6-(1,2-Dicarboxyethyl)-AMP <=> Fumarate + AMP (R01083, EC 4.3.2.2). Catalysed by adenylosuccinate lyase: P303_03780.
(3) AMP <=> ADP. ATP + AMP <=> 2 ADP (R00127, EC 2.7.4.3). Catalysed by adenylate kinase: P303_10715.
(4) ADP <=> ATP. ATP + NDP <=> ADP + Nucleoside triphosphate (R00331, EC 2.7.4.6). Catalysed by nucleoside-diphosphate kinase: P303_08205.

Deoxyribonucleotide biosynthesis, ADP/GDP/CDP/UDP => dATP/dGTP/dCTP/dUTP (module M00053, complete in this genome):
(1) ADP => dADP. dADP + Thioredoxin disulfide + H2O <=> Thioredoxin + ADP (R02017, EC 1.17.4.1). Catalysed by ribonucleoside-diphosphate reductase alpha chain: P303_01885; ribonucleoside-diphosphate reductase beta chain: P303_01890.
(2) dADP <=> dATP. ATP + dADP <=> ADP + dATP (R01137, EC 2.7.4.6). Catalysed by nucleoside-diphosphate kinase: P303_08205.
(3) New starting compound: GDP => dGDP. dGDP + Thioredoxin disulfide + H2O <=> GDP + Thioredoxin (R02019, EC 1.17.4.1). Catalysed by ribonucleoside-diphosphate reductase alpha chain: P303_01885; ribonucleoside-diphosphate reductase beta chain: P303_01890.
(4) dGDP <=> dGTP. ATP + dGDP <=> ADP + dGTP (R01857, EC 2.7.4.6). Catalysed by nucleoside-diphosphate kinase: P303_08205.
(5) New starting compound: CDP => dCDP. dCDP + Thioredoxin disulfide + H2O <=> Thioredoxin + CDP (R02024, EC 1.17.4.1). Catalysed by ribonucleoside-diphosphate reductase alpha chain: P303_01885; ribonucleoside-diphosphate reductase beta chain: P303_01890.
(6) dCDP => dCTP. ATP + dCDP <=> ADP + dCTP (R02326, EC 2.7.4.6). Catalysed by nucleoside-diphosphate kinase: P303_08205.
(7) New starting compound: UDP => dUDP. dUDP + Thioredoxin disulfide + H2O <=> Thioredoxin + UDP (R02018, EC 1.17.4.1). Catalysed by ribonucleoside-diphosphate reductase alpha chain: P303_01885; ribonucleoside-diphosphate reductase beta chain: P303_01890.
(8) dUDP => dUTP. ATP + dUDP <=> ADP + dUTP (R02331, EC 2.7.4.6). Catalysed by nucleoside-diphosphate kinase: P303_08205.

Adenine ribonucleotide degradation, AMP => Urate (module M00958, partly present):
(1) AMP => IMP. Reaction R00181.
(2) IMP => Inosine. IMP + H2O <=> Inosine + Orthophosphate (R01126, EC 3.1.3.5). Catalysed by 5'-nucleotidase: P303_03910; 5'/3'-nucleotidase: surE (P303_00775).
(3) From the substrate of step 1: AMP => Adenosine. AMP + H2O <=> Adenosine + Orthophosphate (R00183, EC 3.1.3.5). Catalysed by 5'-nucleotidase: P303_03910; 5'/3'-nucleotidase: surE.
(4) Adenosine => Inosine. Adenosine + H2O <=> Inosine + Ammonia (R01560, EC 3.5.4.4). Catalysed by purine-nucleoside/S-methyl-5'-thioadenosine phosphorylase / adenosine deaminase: P303_10110.
(5) Inosine <=> Hypoxanthine. Inosine + Orthophosphate <=> Hypoxanthine + alpha-D-Ribose 1-phosphate (R01863, EC 2.4.2.1). Catalysed by purine-nucleoside/S-methyl-5'-thioadenosine phosphorylase / adenosine deaminase: P303_10110.
(6) Hypoxanthine => Xanthine. Reaction R01768 or R01769.
(7) Xanthine => Urate. Reaction R02103 or R02107.

Guanine ribonucleotide degradation, GMP => Urate (module M00959, partly present):
(1) GMP => Guanosine. GMP + H2O <=> Guanosine + Orthophosphate (R01227, EC 3.1.3.5). Catalysed by 5'-nucleotidase: P303_03910; 5'/3'-nucleotidase: surE.
(2) Guanosine <=> Guanine. Guanosine + Orthophosphate <=> Guanine + alpha-D-Ribose 1-phosphate (R02147, EC 2.4.2.1). Catalysed by purine-nucleoside/S-methyl-5'-thioadenosine phosphorylase / adenosine deaminase: P303_10110.
(3) Guanine => Xanthine. Reaction R01676.
(4) Xanthine => Urate. Reaction R02103 or R02107.

Further reactions:
D-Ribose 5-phosphate => 5-Phospho-alpha-D-ribose 1-diphosphate. ATP + D-Ribose 5-phosphate <=> AMP + 5-Phospho-alpha-D-ribose 1-diphosphate (R01049, EC 2.7.6.1). Catalysed by ribose-phosphate pyrophosphokinase: P303_12455.
AMP => Adenine. AMP + H2O <=> Adenine + D-Ribose 5-phosphate (R00182, EC 3.2.2.4). Catalysed by pyrimidine/purine-5'-nucleotide nucleosidase: P303_08155.
Hypoxanthine => IMP. IMP + Diphosphate <=> Hypoxanthine + 5-Phospho-alpha-D-ribose 1-diphosphate (R01132, EC 2.4.2.8). Catalysed by hypoxanthine phosphoribosyltransferase: P303_06625.
dAMP <=> dADP. ATP + dAMP <=> ADP + dADP (R01547, EC 2.7.4.3). Catalysed by adenylate kinase: P303_10715.
dAMP <=> Deoxyadenosine. dAMP + H2O <=> Deoxyadenosine + Orthophosphate (R02088, EC 3.1.3.5). Catalysed by 5'-nucleotidase: P303_03910; 5'/3'-nucleotidase: surE.
Adenosine <=> Adenine. Adenosine + Orthophosphate <=> Adenine + alpha-D-Ribose 1-phosphate (R01561, EC 2.4.2.1). Catalysed by purine-nucleoside/S-methyl-5'-thioadenosine phosphorylase / adenosine deaminase: P303_10110.
Xanthine => Xanthosine 5'-phosphate. Xanthosine 5'-phosphate + Diphosphate <=> Xanthine + 5-Phospho-alpha-D-ribose 1-diphosphate (R02142, EC 2.4.2.8). Catalysed by hypoxanthine phosphoribosyltransferase: P303_06625.
Xanthosine 5'-phosphate => Xanthosine. Xanthosine 5'-phosphate + H2O <=> Xanthosine + Orthophosphate (R02719, EC 3.1.3.5). Catalysed by 5'-nucleotidase: P303_03910; 5'/3'-nucleotidase: surE.
P1,P4-Bis(5'-adenosyl)tetraphosphate => ADP. P1,P4-Bis(5'-adenosyl)tetraphosphate + H2O <=> 2 ADP (R00125, EC 3.6.1.41). Catalysed by bis(5'-nucleosyl)-tetraphosphatase (symmetrical): P303_05715.
ATP => AMP. ATP + H2O <=> AMP + Diphosphate (R00087, EC 3.6.1.9). Catalysed by nucleoside triphosphate diphosphatase: P303_11135.
ATP => 3',5'-Cyclic AMP. ATP <=> 3',5'-Cyclic AMP + Diphosphate (R00089, EC 4.6.1.1). Catalysed by adenylate cyclase: P303_06635.
Guanine => GMP. GMP + Diphosphate <=> Guanine + 5-Phospho-alpha-D-ribose 1-diphosphate (R01229, EC 2.4.2.8). Catalysed by hypoxanthine phosphoribosyltransferase: P303_06625.
dGTP => dGMP. dGTP + H2O <=> dGMP + Diphosphate (R01855, EC 3.6.1.-). Catalysed by XTP/dITP diphosphohydrolase: P303_03545.
dGMP <=> Deoxyguanosine. dGMP + H2O <=> Deoxyguanosine + Orthophosphate (R01968, EC 3.1.3.5). Catalysed by 5'-nucleotidase: P303_03910; 5'/3'-nucleotidase: surE.
dGMP <=> dGDP. ATP + dGMP <=> ADP + dGDP (R02090, EC 2.7.4.8). Catalysed by guanylate kinase: P303_03530.
N6-Succino-2-amino-2'-deoxyadenylate => dZMP. N6-Succino-2-amino-2'-deoxyadenylate <=> dZMP + Fumarate (R12851, EC 4.3.2.2). Catalysed by adenylosuccinate lyase: P303_03780.
dZMP => dZDP. dZMP + ATP <=> dZDP + ADP (R12852, EC 2.7.4.8). Catalysed by guanylate kinase: P303_03530.
dZDP => dZTP. dZDP + ATP <=> dZTP + ADP (R12853, EC 2.7.4.6). Catalysed by nucleoside-diphosphate kinase: P303_08205.
GTP => GMP. GTP + H2O <=> GMP + Diphosphate (R00426, EC 3.6.1.9). Catalysed by nucleoside triphosphate diphosphatase: P303_11135.
GTP => Guanosine 3'-diphosphate 5'-triphosphate. ATP + GTP <=> AMP + Guanosine 3'-diphosphate 5'-triphosphate (R00429, EC 2.7.6.5). Catalysed by GTP pyrophosphokinase: P303_02380; GTP diphosphokinase / guanosine-3',5'-bis(diphosphate) 3'-diphosphatase: P303_08650.
Guanosine 3'-diphosphate 5'-triphosphate <=> Guanosine 3',5'-bis(diphosphate). Guanosine 3'-diphosphate 5'-triphosphate + H2O <=> Guanosine 3',5'-bis(diphosphate) + Orthophosphate (R03409, EC 3.6.1.11, 3.6.1.40). Catalysed by exopolyphosphatase / guanosine-5'-triphosphate,3'-diphosphate pyrophosphatase: P303_12700.
Guanosine 3',5'-bis(diphosphate) <=> GDP. Guanosine 3',5'-bis(diphosphate) + H2O <=> GDP + Diphosphate (R00336, EC 3.1.7.2). Catalysed by GTP diphosphokinase / guanosine-3',5'-bis(diphosphate) 3'-diphosphatase: P303_08650.
GTP => 3',5'-Cyclic GMP. GTP <=> 3',5'-Cyclic GMP + Diphosphate (R00434, EC 4.6.1.1). Catalysed by adenylate cyclase: P303_06635.
IDP <=> ITP. ATP + IDP <=> ADP + ITP (R00722, EC 2.7.4.6). Catalysed by nucleoside-diphosphate kinase: P303_08205.
ITP => IMP. ITP + H2O <=> IMP + Diphosphate (R00720, EC 3.6.1.66). Catalysed by XTP/dITP diphosphohydrolase: P303_03545; nucleoside triphosphate diphosphatase: P303_11135.
ADP-ribose => D-Ribose 5-phosphate. ADP-ribose + H2O <=> AMP + D-Ribose 5-phosphate (R01054, EC 3.6.1.13, 3.6.1.-). Catalysed by ADP-ribose diphosphatase: P303_04155; ADP compounds hydrolase: P303_11125.
alpha-D-Ribose 1-phosphate <=> D-Ribose 5-phosphate (R01057, EC 5.4.2.2). Catalysed by phosphomannomutase / phosphoglucomutase: P303_10770, P303_11310.
XTP => Xanthosine 5'-phosphate. XTP + H2O <=> Xanthosine 5'-phosphate + Diphosphate (R02720, EC 3.6.1.66). Catalysed by XTP/dITP diphosphohydrolase: P303_03545.
dIDP <=> dITP. ATP + dIDP <=> ADP + dITP (R03530, EC 2.7.4.6). Catalysed by nucleoside-diphosphate kinase: P303_08205.
dITP => 2'-Deoxyinosine 5'-phosphate. dITP + H2O <=> 2'-Deoxyinosine 5'-phosphate + Diphosphate (R03531, EC 3.6.1.66). Catalysed by XTP/dITP diphosphohydrolase: P303_03545.
3'-AMP => Adenosine. 3'-AMP + H2O <=> Adenosine + Orthophosphate (R01562, EC 3.1.3.6). Catalysed by 5'/3'-nucleotidase: surE.
Guanosine 3'-phosphate => Guanosine. Guanosine 3'-phosphate + H2O <=> Guanosine + Orthophosphate (R02148, EC 3.1.3.6). Catalysed by 5'/3'-nucleotidase: surE.
Sulfate => Adenylyl sulfate. ATP + Sulfate <=> Diphosphate + Adenylyl sulfate (R00529, EC 2.7.7.4). Catalysed by bifunctional enzyme CysN/CysC: P303_03520; sulfate adenylyltransferase subunit 2: P303_03515.
Adenylyl sulfate => 3'-Phosphoadenylyl sulfate. ATP + Adenylyl sulfate <=> ADP + 3'-Phosphoadenylyl sulfate (R00509, EC 2.7.1.25). Catalysed by bifunctional enzyme CysN/CysC: P303_03520.

Modules complete in this genome:
De novo purine biosynthesis, PRPP + glutamine => IMP (M00048)
Adenine ribonucleotide biosynthesis, IMP => ADP,ATP (M00049)
Guanine ribonucleotide biosynthesis, IMP => GDP,GTP (M00050)
Deoxyribonucleotide biosynthesis, ADP/GDP/CDP/UDP => dATP/dGTP/dCTP/dUTP (M00053)
PRPP biosynthesis, ribose-5P => PRPP (M00005)
